PlantCoreMetabolism v1.3.0 (ljs1002/Cannell-et-al-Marchantia-carbon-conversion-efficiency): fatty acid biosynthesis initiation I
Organism: an organism or community that the file does not name
3 reactions.

reaction | equation | compartment | EC | gene rule | PMID
ACETYL-COA-CARBOXYLTRANSFER-RXN:Acetyl-CoA carboxylase | ACETYL-COA + 0.1 aATP + H2CO3 + 0.9 ATP -> Pi + 0.8 ADP + 0.2 aADP + MALONYL-COA + 0.9 H+ | plastid | 6.4.1.2 | - | -
MALONYL-COA-ACP-TRANSACYL-RXN:[Acyl-carrier protein] S-malonyltransferase | MALONYL-COA + ACP -> MALONYL_ACP + CO-A | plastid | 2.3.1.39 | - | -
2.3.1.180-RXN:Beta-ketoacyl-acyl-carrier-protein synthase III | H+ + ACETYL-COA + MALONYL_ACP -> Acetoacetyl_ACPs + CO-A + CARBON-DIOXIDE | plastid | 2.3.1.180 | - | -